BiGGr 562_19823: Reactions with no subsystem (part 2 of 4)
Organism: Escherichia coli (genome 562.19823)
561 reactions and 219 genes.

140. Phosphatidate phosphatase (n-C14:1) (__Ecoli_panGEMs__PAPA141)
   H2O + 1,2-ditetradec-7-enoyl-sn-glycerol 3-phosphate → 1,2-di-(7Z-tetradecenoyl)-sn-glycerol + phosphate  (cytosol)
   Genes: NOBPDFOK_03281

141. Diacylglycerol kinase (n-C14:1) (__Ecoli_panGEMs__DAGK141)
   1,2-di-(7Z-tetradecenoyl)-sn-glycerol + ATP(4-) → ADP(3-) + hydron + 1,2-ditetradec-7-enoyl-sn-glycerol 3-phosphate  (cytosol)
   Genes: NOBPDFOK_05049

142. Enoyl-[acyl-carrier-protein] reductase (NADH) (n-C18:0) (__Ecoli_panGEMs__EAR180x)
   hydron + NADH(2-) + Trans-octadec-2-enoyl-[acyl-carrier protein] → NAD(1-) + Octadecanoyl-ACP (n-C18:0ACP)  (cytosol)
   Genes: NOBPDFOK_03270

143. Acyl-(acyl carrier protein):phosphate acyltransferase (C18:0) (__Ecoli_panGEMs__ACPPAT180)
   hydron + Octadecanoyl-ACP (n-C18:0ACP) + phosphate → Acyl carrier protein + Octadecanoyl-phosphate (n-C18:0)  (cytosol)
   Genes: NOBPDFOK_03480 and NOBPDFOK_03484

144. Acyl-phosphate:glycerol-3-phosphate acyltransferase (C18:0) (__Ecoli_panGEMs__APG3PAT180)
   sn-glycerol 3-phosphate(2-) + Octadecanoyl-phosphate (n-C18:0) → 1-stearoyl-sn-glycero-3-phosphate(2-) + hydron + phosphate  (cytosol)
   Genes: NOBPDFOK_01343

145. Enoyl-[acyl-carrier-protein] reductase (NADPH) (n-C18:0) (__Ecoli_panGEMs__EAR180y)
   hydron + NADPH(4-) + Trans-octadec-2-enoyl-[acyl-carrier protein] → NADP(3-) + Octadecanoyl-ACP (n-C18:0ACP)  (cytosol)
   Genes: NOBPDFOK_03270

146. 3-oxoacyl-[acyl-carrier-protein] reductase (n-C16:0) (__Ecoli_panGEMs__3OAR160)
   3-Oxohexadecanoyl-[acyl-carrier protein] + hydron + NADPH(4-) ⇌ R-3-hydroxypalmitoyl-[acyl-carrier protein] + NADP(3-)  (cytosol)
   Genes: NOBPDFOK_03481

147. 3-hydroxyacyl-[acyl-carrier-protein] dehydratase (n-C16:0) (__Ecoli_panGEMs__3HAD160)
   R-3-hydroxypalmitoyl-[acyl-carrier protein] → H2O + Trans-Hexadec-2-enoyl-[acyl-carrier protein]  (cytosol)
   Genes: NOBPDFOK_03616 or NOBPDFOK_04426

148. Enoyl-[acyl-carrier-protein] reductase (NADPH) (n-C16:0) (__Ecoli_panGEMs__EAR160y)
   hydron + NADPH(4-) + Trans-Hexadec-2-enoyl-[acyl-carrier protein] → NADP(3-) + Palmitoyl-ACP (n-C16:0ACP)  (cytosol)
   Genes: NOBPDFOK_03270

149. 3-oxoacyl-[acyl-carrier-protein] synthase (n-C18:0) (__Ecoli_panGEMs__3OAS180)
   hydron + Malonyl-[acyl-carrier protein] + Palmitoyl-ACP (n-C16:0ACP) → 3-Oxooctadecanoyl-[acyl-carrier protein] + Acyl carrier protein + CO2  (cytosol)
   Genes: NOBPDFOK_03479 or NOBPDFOK_02140

150. 3-oxoacyl-[acyl-carrier-protein] reductase (n-C18:0) (__Ecoli_panGEMs__3OAR180)
   3-Oxooctadecanoyl-[acyl-carrier protein] + hydron + NADPH(4-) ⇌ (R)-3-Hydroxyoctadecanoyl-[acyl-carrier protein] + NADP(3-)  (cytosol)
   Genes: NOBPDFOK_03481

151. 3-hydroxyacyl-[acyl-carrier-protein] dehydratase (n-C18:0) (__Ecoli_panGEMs__3HAD180)
   (R)-3-Hydroxyoctadecanoyl-[acyl-carrier protein] → H2O + Trans-octadec-2-enoyl-[acyl-carrier protein]  (cytosol)
   Genes: NOBPDFOK_03616 or NOBPDFOK_04426

152. Biomass reaction (__Ecoli_panGEMs__BIOMASS_Ec_iML1515_core_75p37M)
   0.000223 (6R)-10-formyltetrahydrofolate(2-) [cytosol] + 2.6e-05 di-mu-sulfido-diiron(2+) [cytosol] + 0.000223 3-(all-trans-octaprenyl)benzene-1,2-diol [cytosol] + 0.00026 tetra-mu3-sulfido-tetrairon(2+) [cytosol] + 0.513689 L-alanine [cytosol] + 0.000223 (S)-S-adenosyl-L-methionine [cytosol] + 0.295792 L-argininium(1+) [cytosol] + 0.241055 L-asparagine [cytosol] + 0.241055 L-aspartate(1-) [cytosol] + 75.5522 ATP(4-) [cytosol] + 2e-06 biotinate [cytosol] + 0.005205 calcium(2+) [cytosol] + 0.005205 chloride [cytosol] + 0.000576 coenzyme A(4-) [cytosol] + 2.5e-05 cobalt(2+) [cytosol] + 0.133508 CTP(4-) [cytosol] + 0.000709 copper(2+) [cytosol] + 0.09158 L-cysteine zwitterion [cytosol] + 0.026166 dATP(4-) [cytosol] + 0.027017 dCTP(4-) [cytosol] + 0.027017 dGTP(4-) [cytosol] + 0.026166 dTTP(4-) [cytosol] + 0.000223 FAD [cytosol] + 0.006715 iron(2+) [cytosol] + 0.007808 iron(3+) [cytosol] + 0.26316 L-glutamine [cytosol] + 0.26316 L-glutamate(1-) [cytosol] + 0.612638 glycine [cytosol] + 0.215096 GTP(4-) [cytosol] + 70.0288 H2O [cytosol] + 0.094738 L-histidine zwitterion [cytosol] + 0.290529 L-isoleucine zwitterion [cytosol] + 0.195193 potassium(1+) [cytosol] + 0.019456 (KDO)2-lipid IVA(6-) [extracellular space] + 0.450531 L-leucine zwitterion [cytosol] + 0.343161 L-lysinium(1+) [cytosol] + 0.153686 L-methionine [cytosol] + 0.008675 magnesium(2+) [cytosol] + 0.000223 (6R)-5,10-methylenetetrahydrofolate(2-) [cytosol] + 0.000691 manganese(2+) [cytosol] + 7e-06 molybdate [cytosol] + 0.013894 Two disacharide linked murein units, pentapeptide crosslinked tetrapeptide (A2pm->D-ala) (middle of chain) [periplasm] + 0.001831 NAD(1-) [cytosol] + 0.000447 NADP(3-) [cytosol] + 0.013013 ammonium [cytosol] + 0.000323 nickel(2+) [cytosol] + 0.063814 1,2-dihexadecanoyl-sn-glycero-3-phosphoethanolamine zwitterion [periplasm] + 0.075214 Phosphatidylethanolamine (dihexadec-9enoyl, n-C16:1) [periplasm] + 0.185265 L-phenylalanine zwitterion [cytosol] + 0.000223 ferroheme b(2-) [cytosol] + 0.221055 L-proline [cytosol] + 0.000223 pyridoxal 5'-phosphate(2-) [cytosol] + 0.000223 riboflavin [cytosol] + 0.215792 L-serine [cytosol] + 0.000223 siroheme(8-) [cytosol] + 0.004338 sulfate [cytosol] + 9.8e-05 succinyl-CoA(5-) [cytosol] + 0.000223 (6S)-5,6,7,8-tetrahydrofolate(2-) [cytosol] + 0.000223 thiamine(1+) diphosphate(3-) [cytosol] + 0.253687 L-threonine zwitterion [cytosol] + 0.056843 L-tryptophan zwitterion [cytosol] + 0.137896 L-tyrosine [cytosol] + 5.5e-05 ditrans,polycis-undecaprenyl diphosphate(3-) [cytosol] + 0.144104 UTP(4-) [cytosol] + 0.423162 L-valine zwitterion [cytosol] + 0.000341 zinc(2+) [cytosol] → 75.3772 ADP(3-) [cytosol] + 75.3772 hydron [cytosol] + 75.3732 phosphate [cytosol] + 0.773903 diphosphate(3-) [cytosol]

153. Phosphatidylserine decarboxylase (n-C16:0) (__Ecoli_panGEMs__PSD160)
   hydron + Phosphatidylserine (dihexadecanoyl, n-C16:0) → CO2 + 1,2-dihexadecanoyl-sn-glycero-3-phosphoethanolamine zwitterion  (cytosol)
   Genes: NOBPDFOK_04850

154. Phosphatidylserine decarboxylase (n-C16:1) (__Ecoli_panGEMs__PSD161)
   hydron + Phosphatidylserine (dihexadec-9-enoyl, n-C16:1) → CO2 + Phosphatidylethanolamine (dihexadec-9enoyl, n-C16:1)  (cytosol)
   Genes: NOBPDFOK_04850

155. Cyclopropane fatty acid synthase (Phosphatidylethanolamine, n-C16:0) (__Ecoli_panGEMs__CFAS160E)
   2 (S)-S-adenosyl-L-methionine + Phosphatidylethanolamine (dihexadec-9enoyl, n-C16:1) → 2 S-adenosyl-L-homocysteine zwitterion + Cyclopropane phosphatidylethanolamine (dihexadec-9,10-cyclo-anoyl, n-C16:0 cyclo) + 2 hydron  (cytosol)
   Genes: NOBPDFOK_02894

156. Phosphatidylserine decarboxylase (n-C18:0) (__Ecoli_panGEMs__PSD180)
   hydron + Phosphatidylserine (dioctadecanoyl, n-C18:0) → CO2 + 1,2-distearoylphosphatidylethanolamine zwitterion  (cytosol)
   Genes: NOBPDFOK_04850

157. FAD reductase (__Ecoli_panGEMs__FADRx2)
   FAD + hydron + NADPH(4-) → FADH2(2-) + NADP(3-)  (cytosol)
   Genes: NOBPDFOK_01680 and NOBPDFOK_01681

158. Fe-enterobactin reduction (Fe(III)-unloading) (__Ecoli_panGEMs__FEENTERR1)
   FADH2(2-) + 2 Fe-enterobactin → 2 enterobactin + FAD + 2 iron(2+) + 2 hydron  (cytosol)

159. SUF [2Fe-2S] Synthesis (__Ecoli_panGEMs__S2FE2SS)
   ATP(4-) + FADH2(2-) + 2 iron(2+) + H2O + SufBCD scaffold complex + 2 SufSE with bound sulfur → ADP(3-) + FAD + 7 hydron + phosphate + SufBCD with bound [2Fe-2S] cluster + 2 SufSE sulfur acceptor complex  (cytosol)
   Genes: NOBPDFOK_02874 and NOBPDFOK_02871 and NOBPDFOK_02873 and NOBPDFOK_02872 and NOBPDFOK_02875

160. SUF [2Fe-2S] Transfer (__Ecoli_panGEMs__S2FE2ST)
   4 hydron + SufBCD with bound [2Fe-2S] cluster → di-mu-sulfido-diiron(2+) + SufBCD scaffold complex  (cytosol)
   Genes: NOBPDFOK_02872 and NOBPDFOK_02873 and NOBPDFOK_02870 and NOBPDFOK_02871

161. Biotin synthase (__Ecoli_panGEMs__BTS5)
   di-mu-sulfido-diiron(2+) + (S)-S-adenosyl-L-methionine + (4R,5S)-dethiobiotin(1-) → [2Fe-1S] desulfurated iron-sulfur cluster + biotinate + 5'-deoxyadenosine + hydron + L-methionine  (cytosol)
   Genes: NOBPDFOK_03800

162. SUF [2Fe-2S] regeneration (__Ecoli_panGEMs__S2FE2SR)
   [2Fe-1S] desulfurated iron-sulfur cluster + ATP(4-) + H2O + SufBCD scaffold complex + SufSE with bound sulfur → ADP(3-) + 5 hydron + phosphate + SufBCD with bound [2Fe-2S] cluster + SufSE sulfur acceptor complex  (cytosol)
   Genes: NOBPDFOK_02874 and NOBPDFOK_02875 and NOBPDFOK_02872 and NOBPDFOK_02873 and NOBPDFOK_02871

163. SUF [2Fe-2S] Synthesis II (__Ecoli_panGEMs__S2FE2SS2)
   ATP(4-) + FADH2(2-) + 2 iron(2+) + H2O + SufBCD with bound [2Fe-2S] cluster + 2 SufSE with bound sulfur → ADP(3-) + FAD + 7 hydron + phosphate + SufBCD with two bound [2Fe-2S] clusters + 2 SufSE sulfur acceptor complex  (cytosol)
   Genes: NOBPDFOK_02874 and NOBPDFOK_02871 and NOBPDFOK_02873 and NOBPDFOK_02872 and NOBPDFOK_02875

164. SUF [4Fe-4S] Reduction (__Ecoli_panGEMs__S4FE4SR)
   FADH2(2-) + 2 hydron + SufBCD with two bound [2Fe-2S] clusters → FAD + SufBCD with bound [4Fe-4S] cluster  (cytosol)
   Genes: NOBPDFOK_02872 and NOBPDFOK_02873 and NOBPDFOK_02871

165. SUF [4Fe-4S] Transfer (__Ecoli_panGEMs__S4FE4ST)
   4 hydron + SufBCD with bound [4Fe-4S] cluster → tetra-mu3-sulfido-tetrairon(2+) + SufBCD scaffold complex  (cytosol)
   Genes: NOBPDFOK_02872 and NOBPDFOK_02873 and NOBPDFOK_02870 and NOBPDFOK_02871

166. Lipoate synthase (__Ecoli_panGEMs__LIPOS)
   tetra-mu3-sulfido-tetrairon(2+) + 2 (S)-S-adenosyl-L-methionine + hydron + NAD(1-) + Octanoate (protein bound) → di-mu-sulfido-diiron(2+) + 2 5'-deoxyadenosine + 2 iron(2+) + Lipoate (protein bound) + 2 L-methionine + NADH(2-)  (cytosol)
   Genes: NOBPDFOK_03942

167. ISC [2Fe-2S] Synthesis (__Ecoli_panGEMs__I2FE2SS)
   FADH2(2-) + 2 iron(2+) + 2 IscS with bound sulfur + IscU scaffold protein → FAD + 6 hydron + 2 IscS sulfur acceptor protein + IscU with bound [2Fe-2S] cluster  (cytosol)
   Genes: NOBPDFOK_01889 and NOBPDFOK_01890

168. ISC Cysteine desulfuration (__Ecoli_panGEMs__ICYSDS)
   L-cysteine zwitterion + IscS sulfur acceptor protein → L-alanine + IscS with bound sulfur  (cytosol)
   Genes: NOBPDFOK_01889

169. MoaD sulfuration (nadh, assumed) (__Ecoli_panGEMs__MOADSUx)
   IscS with bound sulfur + MoaD Protein with bound AMP + NADH(2-) → adenosine 5'-monophosphate(2-) + IscS sulfur acceptor protein + MoaD Protein with thiocarboxylate + NAD(1-)  (cytosol)
   Genes: NOBPDFOK_03791 and NOBPDFOK_01889

170. Molybdopterin synthase (__Ecoli_panGEMs__MPTS)
   Cyclic pyranopterin monophosphate + copper(2+) + 2 MoaD Protein with thiocarboxylate → 5 hydron + 2 MoaD Protein with carboxylate + Molybdopterin  (cytosol)
   Genes: NOBPDFOK_03790 and NOBPDFOK_03791

171. Molybdopterin synthase sulfurylase (__Ecoli_panGEMs__MPTSS)
   ATP(4-) + hydron + MoaD Protein with carboxylate → MoaD Protein with bound AMP + diphosphate(3-)  (cytosol)
   Genes: NOBPDFOK_03746

172. Molybdopterin adenylyltransferase (__Ecoli_panGEMs__MPTAT)
   ATP(4-) + hydron + Molybdopterin → Adenylated molybdopterin + diphosphate(3-)  (cytosol)
   Genes: NOBPDFOK_04591

173. Bis-molybdenum cofactor synthase (__Ecoli_panGEMs__BMOCOS)
   Molybdenum cofactor + Adenylated molybdopterin → adenosine 5'-monophosphate(2-) + Bis-molybdenum cofactor + copper(2+)  (cytosol)
   Genes: NOBPDFOK_03745

174. Bis-molybdopterin guanine dinucleotide synthase (single GDP) (__Ecoli_panGEMs__BMOGDS1)
   Bis-molybdenum cofactor + GTP(4-) + hydron → Bis-molybdopterin mono-guanine dinucleotide + diphosphate(3-)  (cytosol)
   Genes: NOBPDFOK_00530 or (NOBPDFOK_00530 and NOBPDFOK_00531)

175. Bis-molybdopterin guanine dinucleotide synthase (__Ecoli_panGEMs__BMOGDS2)
   Bis-molybdopterin mono-guanine dinucleotide + GTP(4-) + hydron → Bis-molybdopterin guanine dinucleotide + diphosphate(3-)  (cytosol)
   Genes: (NOBPDFOK_00530 and NOBPDFOK_00531) or NOBPDFOK_00530

176. Tungsten bispterin cofactor synthase (__Ecoli_panGEMs__BWCOS)
   Adenylated molybdopterin + Tungsten binding cofactor → adenosine 5'-monophosphate(2-) + Tungsten bispterin cofactor + copper(2+)  (cytosol)
   Genes: NOBPDFOK_03745

177. Tungsten bispterin guanine dinucleotide synthase (single GDP) (__Ecoli_panGEMs__BWCOGDS1)
   Tungsten bispterin cofactor + GTP(4-) + hydron → Tungsten bispterin cofactor mono-guanine dinucleotide + diphosphate(3-)  (cytosol)
   Genes: (NOBPDFOK_00530 and NOBPDFOK_00531) or NOBPDFOK_00530

178. Tungsten bispterin guanine dinucleotide synthase (__Ecoli_panGEMs__BWCOGDS2)
   Tungsten bispterin cofactor mono-guanine dinucleotide + GTP(4-) + hydron → Tungsten bispterin cofactor guanine dinucleotide + diphosphate(3-)  (cytosol)
   Genes: (NOBPDFOK_00530 and NOBPDFOK_00531) or NOBPDFOK_00530

179. Tungsten pterin cofactor synthase (__Ecoli_panGEMs__WCOS)
   2 hydron + Adenylated molybdopterin + tungstate → adenosine 5'-monophosphate(2-) + copper(2+) + H2O + Tungsten binding cofactor  (cytosol)
   Genes: NOBPDFOK_03745

180. Molybdenum cofactor synthase (__Ecoli_panGEMs__MOCOS)
   2 hydron + molybdate + Adenylated molybdopterin → adenosine 5'-monophosphate(2-) + copper(2+) + H2O + Molybdenum cofactor  (cytosol)
   Genes: NOBPDFOK_03745

181. Molybdopterin guanine dinucleotide synthase (__Ecoli_panGEMs__MOGDS)
   GTP(4-) + hydron + Molybdenum cofactor → Molybdopterin guanine dinucleotide + diphosphate(3-)  (cytosol)
   Genes: (NOBPDFOK_00530 and NOBPDFOK_00531) or NOBPDFOK_00530

182. Molybdopterin cytidine dinucleotide synthase (__Ecoli_panGEMs__MOCDS)
   CTP(4-) + hydron + Molybdenum cofactor → Molybdopterin cytosine dinucleotide + diphosphate(3-)  (cytosol)
   Genes: NOBPDFOK_01538

183. Enoyl-[acyl-carrier-protein] reductase (NADH) (n-C14:0) (__Ecoli_panGEMs__EAR140x)
   hydron + NADH(2-) + Trans-Tetradec-2-enoyl-[acyl-carrier protein] → Myristoyl-ACP (n-C14:0ACP) + NAD(1-)  (cytosol)
   Genes: NOBPDFOK_03270

184. Endotoxin Synthesis (myristoyl transferase) (__Ecoli_panGEMs__EDTXS4)
   KDO(2)-lipid IV(A) with palmitoleoyl + Myristoyl-ACP (n-C14:0ACP) → Acyl carrier protein + Cold adapted KDO(2)-lipid (A)  (cytosol)
   Genes: NOBPDFOK_02677

185. Glycerol-3-phosphate acyltransferase (C14:0) (__Ecoli_panGEMs__G3PAT140)
   sn-glycerol 3-phosphate(2-) + Myristoyl-ACP (n-C14:0ACP) → 1-tetradecanoyl-sn-glycerol 3-phosphate + Acyl carrier protein  (cytosol)
   Genes: NOBPDFOK_03480 and NOBPDFOK_05050

186. 1-tetradecanoyl-sn-glycerol 3-phosphate O-acyltransferase (n-C14:0) (__Ecoli_panGEMs__AGPAT140)
   1-tetradecanoyl-sn-glycerol 3-phosphate + Myristoyl-ACP (n-C14:0ACP) → Acyl carrier protein + 1,2-dimyrsitoylphosphatidate(2-)  (cytosol)
   Genes: NOBPDFOK_01380

187. 3-oxoacyl-[acyl-carrier-protein] synthase (n-C16:0) (__Ecoli_panGEMs__3OAS160)
   hydron + Malonyl-[acyl-carrier protein] + Myristoyl-ACP (n-C14:0ACP) → 3-Oxohexadecanoyl-[acyl-carrier protein] + Acyl carrier protein + CO2  (cytosol)
   Genes: NOBPDFOK_02140 or NOBPDFOK_03479

188. Fatty-acyl-ACP hydrolase (__Ecoli_panGEMs__FA140ACPHi)
   H2O + Myristoyl-ACP (n-C14:0ACP) → Acyl carrier protein + hydron + tetradecanoate  (cytosol)
   Genes: NOBPDFOK_04146

189. Enoyl-[acyl-carrier-protein] reductase (NADPH) (n-C16:1) (__Ecoli_panGEMs__EAR161y)
   hydron + NADPH(4-) + Trans-3-cis-9-palmitoleoyl-[acyl-carrier protein] → Cis-hexadec-9-enoyl-[acyl-carrier protein] (n-C16:1) + NADP(3-)  (cytosol)
   Genes: NOBPDFOK_03270

190. Glycerol-3-phosphate acyltransferase (C16:1) (__Ecoli_panGEMs__G3PAT161)
   sn-glycerol 3-phosphate(2-) + Cis-hexadec-9-enoyl-[acyl-carrier protein] (n-C16:1) → 1-hexadec-9-enoyl-sn-glycerol 3-phosphate + Acyl carrier protein  (cytosol)
   Genes: NOBPDFOK_03480 and NOBPDFOK_05050

191. 1-hexadec-7-enoyl-sn-glycerol 3-phosphate O-acyltransferase (n-C16:1) (__Ecoli_panGEMs__AGPAT161)
   1-hexadec-9-enoyl-sn-glycerol 3-phosphate + Cis-hexadec-9-enoyl-[acyl-carrier protein] (n-C16:1) → Acyl carrier protein + 1,2-dihexadec-9-enoyl-sn-glycerol 3-phosphate  (cytosol)
   Genes: NOBPDFOK_01380

192. Fatty-acyl-ACP hydrolase (__Ecoli_panGEMs__FA161ACPHi)
   H2O + Cis-hexadec-9-enoyl-[acyl-carrier protein] (n-C16:1) → Acyl carrier protein + hydron + palmitoleate  (cytosol)
   Genes: NOBPDFOK_04146

193. 3-oxoacyl-[acyl-carrier-protein] synthase (n-C14:0) (__Ecoli_panGEMs__3OAS140)
   Dodecanoyl-ACP (n-C12:0ACP) + hydron + Malonyl-[acyl-carrier protein] → 3-Oxotetradecanoyl-[acyl-carrier protein] + Acyl carrier protein + CO2  (cytosol)
   Genes: NOBPDFOK_02140 or NOBPDFOK_03479

194. Enoyl-[acyl-carrier-protein] reductase (NADPH) (n-C10:0) (__Ecoli_panGEMs__EAR100y)
   hydron + NADPH(4-) + Trans-Dec-2-enoyl-[acyl-carrier protein] → Decanoyl-ACP (n-C10:0ACP) + NADP(3-)  (cytosol)
   Genes: NOBPDFOK_03270

195. Fatty-acyl-ACP hydrolase (__Ecoli_panGEMs__FA100ACPHi)
   Decanoyl-ACP (n-C10:0ACP) + H2O → Acyl carrier protein + decanoate + hydron  (cytosol)
   Genes: NOBPDFOK_04146

196. Enoyl-[acyl-carrier-protein] reductase (NADH) (n-C12:1) (__Ecoli_panGEMs__EAR121x)
   hydron + NADH(2-) + Trans-3-cis-5-dodecenoyl-[acyl-carrier protein] → Cis-dodec-5-enoyl-[acyl-carrier protein] (n-C12:1) + NAD(1-)  (cytosol)
   Genes: NOBPDFOK_03270

197. Sirohydrochlorin dehydrogenase (NAD) (__Ecoli_panGEMs__SHCHD2)
   precorrin-2(7-) + NAD(1-) → hydron + NADH(2-) + Sirohydrochlorin  (cytosol)
   Genes: NOBPDFOK_01055

198. Phosphatidylserine decarboxylase (n-C14:1) (__Ecoli_panGEMs__PSD141)
   hydron + Phosphatidylserine (ditetradec-7-enoyl, n-C14:1) → CO2 + Phosphatidylethanolamine (ditetradec-7-enoyl, n-C14:1)  (cytosol)
   Genes: NOBPDFOK_04850

199. Enoyl-[acyl-carrier-protein] reductase (NADH) (n-C10:0) (__Ecoli_panGEMs__EAR100x)
   hydron + NADH(2-) + Trans-Dec-2-enoyl-[acyl-carrier protein] → Decanoyl-ACP (n-C10:0ACP) + NAD(1-)  (cytosol)
   Genes: NOBPDFOK_03270

200. 4-amino-2-methyl-5-phosphomethylpyrimidine synthetase (__Ecoli_panGEMs__AMPMS2)
   5-amino-1-(5-phospho-D-ribosyl)imidazole + H2O + NAD(1-) → 4-amino-2-methyl-5-phosphonatooxymethylpyrimidine(2-) + 2 formate + 3 hydron + NADH(2-)  (cytosol)
   Genes: NOBPDFOK_05103

201. Enoyl-[acyl-carrier-protein] reductase (NADH) (n-C12:0) (__Ecoli_panGEMs__EAR120x)
   hydron + NADH(2-) + Trans-Dodec-2-enoyl-[acyl-carrier protein] → Dodecanoyl-ACP (n-C12:0ACP) + NAD(1-)  (cytosol)
   Genes: NOBPDFOK_03270

202. Glycerol-3-phosphate acyltransferase (C12:0) (__Ecoli_panGEMs__G3PAT120)
   Dodecanoyl-ACP (n-C12:0ACP) + sn-glycerol 3-phosphate(2-) → 1-lauroyl-sn-glycerol 3-phosphate(2-) + Acyl carrier protein  (cytosol)
   Genes: NOBPDFOK_03480 and NOBPDFOK_05050

203. Fatty-acyl-ACP hydrolase (__Ecoli_panGEMs__FA120ACPHi)
   Dodecanoyl-ACP (n-C12:0ACP) + H2O → Acyl carrier protein + dodecanoate + hydron  (cytosol)
   Genes: NOBPDFOK_04146

204. 2-acyl-glycerophospho-ethanolamine acyltransferase (n-C12:0) (__Ecoli_panGEMs__2AGPEAT120)
   2-Acyl-sn-glycero-3-phosphoethanolamine (n-C12:0) + ATP(4-) + dodecanoate → adenosine 5'-monophosphate(2-) + Phosphatidylethanolamine (didodecanoyl, n-C12:0) + diphosphate(3-)  (cytosol)
   Genes: NOBPDFOK_01607

205. 2-acyl-glycerophospho-glycerol acyltransferase (n-C12:0) (__Ecoli_panGEMs__2AGPGAT120)
   2-Acyl-sn-glycero-3-phosphoglycerol (n-C12:0) + ATP(4-) + dodecanoate → adenosine 5'-monophosphate(2-) + Phosphatidylglycerol (didodecanoyl, n-C12:0) + diphosphate(3-)  (cytosol)
   Genes: NOBPDFOK_01607

206. Enoyl-[acyl-carrier-protein] reductase (NADH) (n-C16:0) (__Ecoli_panGEMs__EAR160x)
   hydron + NADH(2-) + Trans-Hexadec-2-enoyl-[acyl-carrier protein] → NAD(1-) + Palmitoyl-ACP (n-C16:0ACP)  (cytosol)
   Genes: NOBPDFOK_03270

207. Fatty-acyl-ACP hydrolase (__Ecoli_panGEMs__FA160ACPHi)
   H2O + Palmitoyl-ACP (n-C16:0ACP) → Acyl carrier protein + hydron + hexadecanoate  (cytosol)
   Genes: NOBPDFOK_04146

208. Enoyl-[acyl-carrier-protein] reductase (NADPH) (n-C14:0) (__Ecoli_panGEMs__EAR140y)
   hydron + NADPH(4-) + Trans-Tetradec-2-enoyl-[acyl-carrier protein] → Myristoyl-ACP (n-C14:0ACP) + NADP(3-)  (cytosol)
   Genes: NOBPDFOK_03270

209. Acyl-(acyl carrier protein):phosphate acyltransferase (C14:0) (__Ecoli_panGEMs__ACPPAT140)
   hydron + Myristoyl-ACP (n-C14:0ACP) + phosphate → Acyl carrier protein + Tetradecanoyl-phosphate (n-C14:0)  (cytosol)
   Genes: NOBPDFOK_03480 and NOBPDFOK_03484

210. Acyl-phosphate:glycerol-3-phosphate acyltransferase (C14:0) (__Ecoli_panGEMs__APG3PAT140)
   sn-glycerol 3-phosphate(2-) + Tetradecanoyl-phosphate (n-C14:0) → 1-tetradecanoyl-sn-glycerol 3-phosphate + hydron + phosphate  (cytosol)
   Genes: NOBPDFOK_01343

211. Phosphatidylserine decarboxylase (n-C12:0) (__Ecoli_panGEMs__PSD120)
   hydron + Phosphatidylserine (didodecanoyl, n-C12:0) → CO2 + Phosphatidylethanolamine (didodecanoyl, n-C12:0)  (cytosol)
   Genes: NOBPDFOK_04850

212. Enoyl-[acyl-carrier-protein] reductase (NADH) (n-C4:0) (__Ecoli_panGEMs__EAR40x)
   But-2-enoyl-[acyl-carrier protein] + hydron + NADH(2-) → Butyryl-ACP (n-C4:0ACP) + NAD(1-)  (cytosol)
   Genes: NOBPDFOK_03270

213. Gamma-hydroxybutyrate dehydrogenase (NADH) (__Ecoli_panGEMs__GHBDHx)
   hydron + NADH(2-) + 4-oxobutanoate ⇌ Gamma-hydroxybutyrate + NAD(1-)  (cytosol)
   Genes: GAP

214. Phosphatidylserine decarboxylase (n-C18:1) (__Ecoli_panGEMs__PSD181)
   hydron + Phosphatidylserine (dioctadec-11-enoyl, n-C18:1) → CO2 + Phosphatidylethanolamine (dioctadec-11-enoyl, n-C18:1)  (cytosol)
   Genes: NOBPDFOK_04850

215. Cyclopropane fatty acid synthase (Phosphatidylethanolamine, n-C18:0) (__Ecoli_panGEMs__CFAS180E)
   2 (S)-S-adenosyl-L-methionine + Phosphatidylethanolamine (dioctadec-11-enoyl, n-C18:1) → 2 S-adenosyl-L-homocysteine zwitterion + Cyclopropane phosphatidylethanolamine (dioctadec-11,12-cyclo-anoyl, n-C18:0 cyclo) + 2 hydron  (cytosol)
   Genes: NOBPDFOK_02894

216. Enoyl-[acyl-carrier-protein] reductase (NADH) (n-C6:0) (__Ecoli_panGEMs__EAR60x)
   hydron + NADH(2-) + Trans-Hex-2-enoyl-[acyl-carrier protein] → Hexanoyl-ACP (n-C6:0ACP) + NAD(1-)  (cytosol)
   Genes: NOBPDFOK_03270

217. Enoyl-[acyl-carrier-protein] reductase (NADH) (n-C8:0) (__Ecoli_panGEMs__EAR80x)
   hydron + NADH(2-) + Trans-Oct-2-enoyl-[acyl-carrier protein] → NAD(1-) + Octanoyl-ACP (n-C8:0ACP)  (cytosol)
   Genes: NOBPDFOK_03270

218. Lipoyl(octanoyl) transferase (__Ecoli_panGEMs__LIPOCT)
   hydron + Octanoyl-ACP (n-C8:0ACP) → Acyl carrier protein + Octanoate (protein bound)  (cytosol)
   Genes: NOBPDFOK_03940

219. NADH peroxidase (NADHPO), EC 1.11.1.1
   hydrogen peroxide + hydron + NADH(2-) → 2 H2O + NAD(1-)  (cytosol)
   Genes: NOBPDFOK_03963 and NOBPDFOK_03964

220. Pyruvate synthase (__Ecoli_panGEMs__POR5)
   coenzyme A(4-) + 2 Flavodoxin semi oxidized + pyruvate ⇌ acetyl-CoA(4-) + CO2 + 2 Flavodoxin reduced + hydron  (cytosol)
   Genes: (NOBPDFOK_03179 and NOBPDFOK_03889) or (NOBPDFOK_03179 and NOBPDFOK_01520)

221. 2C-methyl-D-erythritol 2,4 cyclodiphosphate dehydratase (__Ecoli_panGEMs__MECDPDH5)
   2-C-methyl-D-erythritol 2,4-cyclic diphosphate(2-) + 2 Flavodoxin reduced + hydron → 2 Flavodoxin semi oxidized + (2E)-4-hydroxy-3-methylbut-2-enyl diphosphate(3-) + H2O  (cytosol)
   Genes: (NOBPDFOK_01904 and NOBPDFOK_01520) or (NOBPDFOK_01904 and NOBPDFOK_03889)

222. Flavodoxin reductase (NADPH) (__Ecoli_panGEMs__FLDR2)
   2 Flavodoxin semi oxidized + NADPH(4-) → 2 Flavodoxin reduced + hydron + NADP(3-)  (cytosol)
   Genes: (NOBPDFOK_05178 and NOBPDFOK_01520) or (NOBPDFOK_05178 and NOBPDFOK_03889)

223. Ribonucleoside-triphosphate reductase (ATP) (flavodoxin) (__Ecoli_panGEMs__RNTR1c2)
   ATP(4-) + 2 Flavodoxin reduced + 2 hydron → dATP(4-) + 2 Flavodoxin semi oxidized + H2O  (cytosol)
   Genes: (NOBPDFOK_05178 and NOBPDFOK_03889 and NOBPDFOK_04767 and NOBPDFOK_04768) or (NOBPDFOK_05178 and NOBPDFOK_01520 and NOBPDFOK_04767 and NOBPDFOK_04768) or (NOBPDFOK_03889 and NOBPDFOK_04767) or (NOBPDFOK_01520 and NOBPDFOK_04767)

224. Ribonucleoside-triphosphate reductase (GTP) (flavodoxin) (__Ecoli_panGEMs__RNTR2c2)
   2 Flavodoxin reduced + GTP(4-) + 2 hydron → dGTP(4-) + 2 Flavodoxin semi oxidized + H2O  (cytosol)
   Genes: (NOBPDFOK_05178 and NOBPDFOK_01520 and NOBPDFOK_04767 and NOBPDFOK_04768) or (NOBPDFOK_01520 and NOBPDFOK_04767) or (NOBPDFOK_05178 and NOBPDFOK_03889 and NOBPDFOK_04767 and NOBPDFOK_04768) or (NOBPDFOK_03889 and NOBPDFOK_04767)

225. Ribonucleoside-triphosphate reductase (CTP) (flavodoxin) (__Ecoli_panGEMs__RNTR3c2)
   CTP(4-) + 2 Flavodoxin reduced + 2 hydron → dCTP(4-) + 2 Flavodoxin semi oxidized + H2O  (cytosol)
   Genes: (NOBPDFOK_05178 and NOBPDFOK_03889 and NOBPDFOK_04767 and NOBPDFOK_04768) or (NOBPDFOK_05178 and NOBPDFOK_01520 and NOBPDFOK_04767 and NOBPDFOK_04768) or (NOBPDFOK_01520 and NOBPDFOK_04767) or (NOBPDFOK_03889 and NOBPDFOK_04767)

226. Ribonucleoside-triphosphate reductase (UTP) (flavodoxin) (__Ecoli_panGEMs__RNTR4c2)
   2 Flavodoxin reduced + 2 hydron + UTP(4-) → dUTP(4-) + 2 Flavodoxin semi oxidized + H2O  (cytosol)
   Genes: (NOBPDFOK_05178 and NOBPDFOK_03889 and NOBPDFOK_04767 and NOBPDFOK_04768) or (NOBPDFOK_05178 and NOBPDFOK_01520 and NOBPDFOK_04767 and NOBPDFOK_04768) or (NOBPDFOK_03889 and NOBPDFOK_04767) or (NOBPDFOK_01520 and NOBPDFOK_04767)

227. 3-Oxo-glutaryl-[ACP] methyl ester synthase (__Ecoli_panGEMs__OGMEACPS)
   hydron + Malonyl-[acyl-carrier protein] + malonyl-CoA methyl ester(4-) → CO2 + coenzyme A(4-) + 3-Oxo-glutaryl-[acyl-carrier protein] methyl ester  (cytosol)
   Genes: NOBPDFOK_03483

228. 3-Oxo-glutaryl-[ACP] methyl ester reductase (__Ecoli_panGEMs__OGMEACPR)
   hydron + NADPH(4-) + 3-Oxo-glutaryl-[acyl-carrier protein] methyl ester → 3-Hydroxyglutaryl-[acyl-carrier protein] methyl ester + NADP(3-)  (cytosol)
   Genes: NOBPDFOK_03481

229. 3-Oxo-glutaryl-[ACP] methyl ester dehydratase (__Ecoli_panGEMs__OGMEACPD)
   3-Hydroxyglutaryl-[acyl-carrier protein] methyl ester → Enoylglutaryl-[acyl-carrier protein] methyl ester + H2O  (cytosol)
   Genes: NOBPDFOK_04426

230. Enoylglutaryl-[ACP] methyl ester reductase (__Ecoli_panGEMs__EGMEACPR)
   Enoylglutaryl-[acyl-carrier protein] methyl ester + hydron + NADPH(4-) → Glutaryl-[acyl-carrier protein] methyl ester + NADP(3-)  (cytosol)
   Genes: NOBPDFOK_03270

231. 3-Oxo-pimeloyl-[ACP] methyl ester synthase (__Ecoli_panGEMs__OPMEACPS)
   Glutaryl-[acyl-carrier protein] methyl ester + hydron + Malonyl-[acyl-carrier protein] → Acyl carrier protein + CO2 + 3-Oxo-pimeloyl-[acyl-carrier protein] methyl ester  (cytosol)
   Genes: NOBPDFOK_02140

232. 3-Oxo-pimeloyl-[ACP] methyl ester reductase (__Ecoli_panGEMs__OPMEACPR)
   hydron + NADPH(4-) + 3-Oxo-pimeloyl-[acyl-carrier protein] methyl ester → 3-Hydroxypimeloyl-[acyl-carrier protein] methyl ester + NADP(3-)  (cytosol)
   Genes: NOBPDFOK_03481

233. 3-Oxo-pimeloyl-[ACP] methyl ester dehydratase (__Ecoli_panGEMs__OPMEACPD)
   3-Hydroxypimeloyl-[acyl-carrier protein] methyl ester → Enoylpimeloyl-[acyl-carrier protein] methyl ester + H2O  (cytosol)
   Genes: NOBPDFOK_04426

234. Enoylpimeloyl-[ACP] methyl ester reductase (__Ecoli_panGEMs__EPMEACPR)
   Enoylpimeloyl-[acyl-carrier protein] methyl ester + hydron + NADPH(4-) → NADP(3-) + Pimeloyl-[acyl-carrier protein] methyl ester  (cytosol)
   Genes: NOBPDFOK_03270

235. Pimeloyl-[ACP] methyl ester esterase (__Ecoli_panGEMs__PMEACPE)
   H2O + Pimeloyl-[acyl-carrier protein] methyl ester → methanol + Pimeloyl-[acyl-carrier protein]  (cytosol)
   Genes: NOBPDFOK_01016

236. 8-amino-7-oxononanoate synthase (__Ecoli_panGEMs__AOXSr2)
   L-alanine + Pimeloyl-[acyl-carrier protein] → (8S)-8-amino-7-oxononanoic acid zwitterion + Acyl carrier protein + CO2  (cytosol)
   Genes: NOBPDFOK_03799

237. 3-hydroxy-2,4-pentadione 5-phosphate thiolase (__Ecoli_panGEMs__PAI2T)
   coenzyme A(4-) + 3-hydroxy-5-phosphonooxypentane-2,4-dione → acetyl-CoA(4-) + glycerone phosphate(2-)  (cytosol)
   Genes: NOBPDFOK_03055

238. DTDP-4-amino-4,6-dideoxy-D-glucose acetyltransferase (__Ecoli_panGEMs__TDPADGAT)
   acetyl-CoA(4-) + DTDP-4-amino-4,6-dideoxy-D-galactose → coenzyme A(4-) + DTDP-4-acetamido-4,6-dideoxy-D-galactose + hydron  (cytosol)
   Genes: NOBPDFOK_00598

239. DTDP-N-4-acetamido-4,6-dideoxy-D-galactose transferase (__Ecoli_panGEMs__AADDGT)
   DTDP-4-acetamido-4,6-dideoxy-D-galactose + beta-D-ManNAcA-(1->4)-alpha-D-GlcNAc-1-diphospho-ditrans,polycis-undecaprenol(3-) → dTDP(3-) + hydron + alpha-D-FucNAc4-(1->4)-beta-D-ManNAcA-(1->4)-D-GlcNAc-undecaprenyl diphosphate(3-)  (cytosol)
   Genes: NOBPDFOK_00595

240. Acyl-(acyl carrier protein):phosphate acyltransferase (C14:1) (__Ecoli_panGEMs__ACPPAT141)
   hydron + phosphate + Cis-tetradec-7-enoyl-[acyl-carrier protein] (n-C14:1) → Acyl carrier protein + Tetradecanoyl-phosphate (n-C14:1)  (cytosol)
   Genes: NOBPDFOK_03480 and NOBPDFOK_03484

241. Acyl-phosphate:glycerol-3-phosphate acyltransferase (C14:1) (__Ecoli_panGEMs__APG3PAT141)
   sn-glycerol 3-phosphate(2-) + Tetradecanoyl-phosphate (n-C14:1) → 1-tetradec-7-enoyl-sn-glycerol 3-phosphate + hydron + phosphate  (cytosol)
   Genes: NOBPDFOK_01343

242. Acyl-(acyl carrier protein):phosphate acyltransferase (C16:1) (__Ecoli_panGEMs__ACPPAT161)
   hydron + Cis-hexadec-9-enoyl-[acyl-carrier protein] (n-C16:1) + phosphate → Acyl carrier protein + Hexadecanoyl-phosphate (n-C16:1)  (cytosol)
   Genes: NOBPDFOK_03480 and NOBPDFOK_03484

243. Acyl-phosphate:glycerol-3-phosphate acyltransferase (C16:1) (__Ecoli_panGEMs__APG3PAT161)
   sn-glycerol 3-phosphate(2-) + Hexadecanoyl-phosphate (n-C16:1) → 1-hexadec-9-enoyl-sn-glycerol 3-phosphate + hydron + phosphate  (cytosol)
   Genes: NOBPDFOK_01343

244. ISC [4Fe-4S] Reduction (__Ecoli_panGEMs__I4FE4SR)
   FADH2(2-) + 2 hydron + IscU with two bound [2Fe-2S] clusters → FAD + IscU with bound [4Fe-4S] cluster  (cytosol)
   Genes: NOBPDFOK_01890

245. ISC [4Fe-4S] Transfer (__Ecoli_panGEMs__I4FE4ST)
   4 hydron + IscU with bound [4Fe-4S] cluster → tetra-mu3-sulfido-tetrairon(2+) + IscU scaffold protein  (cytosol)
   Genes: NOBPDFOK_01890 and NOBPDFOK_01891

246. Iron-sulfur cluster damage (peroxide, spontaneous) (__Ecoli_panGEMs__FESD1s)
   2 tetra-mu3-sulfido-tetrairon(2+) + hydrogen peroxide + 2 hydron → 2 [3Fe-4S] damaged iron-sulfur cluster + 2 iron(3+) + 2 H2O  (cytosol)
   Genes: GAP

247. Iron-sulfur cluster repair (__Ecoli_panGEMs__FESR)
   [3Fe-4S] damaged iron-sulfur cluster + iron(2+) → tetra-mu3-sulfido-tetrairon(2+)  (cytosol)
   Genes: NOBPDFOK_04794

248. Iron-sulfur cluster damage (nitrous oxide, spontaneous) (__Ecoli_panGEMs__FESD2s)
   2 tetra-mu3-sulfido-tetrairon(2+) + 2 hydron + 2 nitric oxide → 2 [3Fe-4S] damaged iron-sulfur cluster + 2 iron(3+) + H2O + dinitrogen oxide  (cytosol)
   Genes: GAP

249. ISC [2Fe-2S] regeneration (__Ecoli_panGEMs__I2FE2SR)
   [2Fe-1S] desulfurated iron-sulfur cluster + IscS with bound sulfur + IscU scaffold protein → 4 hydron + IscS sulfur acceptor protein + IscU with bound [2Fe-2S] cluster  (cytosol)
   Genes: NOBPDFOK_01890 and NOBPDFOK_01889

250. ISC [2Fe-2S] Transfer (__Ecoli_panGEMs__I2FE2ST)
   4 hydron + IscU with bound [2Fe-2S] cluster → di-mu-sulfido-diiron(2+) + IscU scaffold protein  (cytosol)
   Genes: NOBPDFOK_01890 and NOBPDFOK_01891

251. ISC [2Fe-2S] Synthesis II (__Ecoli_panGEMs__I2FE2SS2)
   FADH2(2-) + 2 iron(2+) + 2 IscS with bound sulfur + IscU with bound [2Fe-2S] cluster → FAD + 6 hydron + 2 IscS sulfur acceptor protein + IscU with two bound [2Fe-2S] clusters  (cytosol)
   Genes: NOBPDFOK_01889 and NOBPDFOK_01890

252. Aminomethyltransferase (THFAT:2)
   (6S)-5-formyltetrahydrofolate(2-) + hydron → H2O + (6R)-5,10-methenyltetrahydrofolate  (cytosol)
   Genes: NOBPDFOK_01504

253. Acyl-(acyl carrier protein):phosphate acyltransferase (C12:0) (__Ecoli_panGEMs__ACPPAT120)
   Dodecanoyl-ACP (n-C12:0ACP) + hydron + phosphate → Acyl carrier protein + Dodecanoly-phosphate (n-C12:0)  (cytosol)
   Genes: NOBPDFOK_03480 and NOBPDFOK_03484

254. Acyl-phosphate:glycerol-3-phosphate acyltransferase (C12:0) (__Ecoli_panGEMs__APG3PAT120)
   Dodecanoly-phosphate (n-C12:0) + sn-glycerol 3-phosphate(2-) → 1-lauroyl-sn-glycerol 3-phosphate(2-) + hydron + phosphate  (cytosol)
   Genes: NOBPDFOK_01343

255. Acyl-(acyl carrier protein):phosphate acyltransferase (C16:0) (__Ecoli_panGEMs__ACPPAT160)
   hydron + Palmitoyl-ACP (n-C16:0ACP) + phosphate → Acyl carrier protein + Hexadecanoyl-phosphate (n-C16:0)  (cytosol)
   Genes: NOBPDFOK_03480 and NOBPDFOK_03484

256. Acylphosphatase (C16:0) (__Ecoli_panGEMs__APH160)
   H2O + Hexadecanoyl-phosphate (n-C16:0) → 2 hydron + hexadecanoate + phosphate  (cytosol)
   Genes: NOBPDFOK_03602

257. Dihydropteridine reductase (__Ecoli_panGEMs__DHPTDNR)
   6,7-Dihydropteridine + 3 hydron + NADPH(4-) → NADP(3-) + 5,6,7,8-tetrahydropteridine  (cytosol)
   Genes: NOBPDFOK_03994

258. Dihydropteridine reductase (NADH) (__Ecoli_panGEMs__DHPTDNRN)
   6,7-Dihydropteridine + 3 hydron + NADH(2-) → NAD(1-) + 5,6,7,8-tetrahydropteridine  (cytosol)
   Genes: NOBPDFOK_03994

259. Thiazole phosphate synthesis (__Ecoli_panGEMs__THZPSN3)
   ATP(4-) + dehydroglycinate + 1-deoxy-D-xylulose 5-phosphate(2-) + hydron + IscS with bound sulfur + NADPH(4-) → 4-methyl-5-(2-phosphonatooxyethyl)thiazole(2-) + adenosine 5'-monophosphate(2-) + CO2 + 2 H2O + IscS sulfur acceptor protein + NADP(3-) + diphosphate(3-)  (cytosol)
   Genes: NOBPDFOK_04127 and NOBPDFOK_05108 and NOBPDFOK_01889 and NOBPDFOK_05105 and NOBPDFOK_05106

260. Octanoate non-lipoylated apo domain ligase (__Ecoli_panGEMs__OCTNLL)
   ATP(4-) + hydron + octanoate → adenosine 5'-monophosphate(2-) + Octanoate (protein bound) + diphosphate(3-)  (cytosol)
   Genes: NOBPDFOK_04615

261. 2-acyl-glycerophospho-glycerol acyltransferase (n-C16:0) (__Ecoli_panGEMs__2AGPGAT160)
   2-Acyl-sn-glycero-3-phosphoglycerol (n-C16:0) + ATP(4-) + hexadecanoate → adenosine 5'-monophosphate(2-) + Phosphatidylglycerol (dihexadecanoyl, n-C16:0) + diphosphate(3-)  (cytosol)
   Genes: NOBPDFOK_01607

262. Lysophospholipase L2 (acyltransferase, 2-acyl-glycerophosphoglycerol, n-C16:0) (__Ecoli_panGEMs__LPLIPAL2ATG160)
   2-Acyl-sn-glycero-3-phosphoglycerol (n-C16:0) + Phosphatidylglycerol (dihexadecanoyl, n-C16:0) → Acyl phosphatidylglycerol (n-C16:0) + sn-glycero-3-phosphoglycerol(1-)  (cytosol)
   Genes: NOBPDFOK_00560

263. Lysophospholipase L2 (acyltransferase, 2-acyl-glycerophosphoethanolamine, n-C16:0) (__Ecoli_panGEMs__LPLIPAL2ATE160)
   2-hexadecanoyl-sn-glycero-3-phosphoethanolamine zwitterion + Phosphatidylglycerol (dihexadecanoyl, n-C16:0) → Acyl phosphatidylglycerol (n-C16:0) + glycerophosphatidylethanolamine  (cytosol)
   Genes: NOBPDFOK_00560

264. Acyl-phosphate:glycerol-3-phosphate acyltransferase (C16:0) (__Ecoli_panGEMs__APG3PAT160)
   sn-glycerol 3-phosphate(2-) + Hexadecanoyl-phosphate (n-C16:0) → 1-palmitoyl-sn-glycerol 3-phosphate(2-) + hydron + phosphate  (cytosol)
   Genes: NOBPDFOK_01343

265. Acylphosphatase (C12:0) (__Ecoli_panGEMs__APH120)
   Dodecanoly-phosphate (n-C12:0) + H2O → dodecanoate + 2 hydron + phosphate  (cytosol)
   Genes: NOBPDFOK_03602

266. Acylphosphatase (C16:1) (__Ecoli_panGEMs__APH161)
   H2O + Hexadecanoyl-phosphate (n-C16:1) → 2 hydron + palmitoleate + phosphate  (cytosol)
   Genes: NOBPDFOK_03602

267. 2-acyl-glycerophospho-ethanolamine acyltransferase (n-C16:1) (__Ecoli_panGEMs__2AGPEAT161)
   2-Acyl-sn-glycero-3-phosphoethanolamine (n-C16:1) + ATP(4-) + palmitoleate → adenosine 5'-monophosphate(2-) + Phosphatidylethanolamine (dihexadec-9enoyl, n-C16:1) + diphosphate(3-)  (cytosol)
   Genes: NOBPDFOK_01607

268. 2-acyl-glycerophospho-glycerol acyltransferase (n-C16:1) (__Ecoli_panGEMs__2AGPGAT161)
   2-Acyl-sn-glycero-3-phosphoglycerol (n-C16:1) + ATP(4-) + palmitoleate → adenosine 5'-monophosphate(2-) + Phosphatidylglycerol (dihexadec-9-enoyl, n-C16:1) + diphosphate(3-)  (cytosol)
   Genes: NOBPDFOK_01607

269. Lysophospholipase L2 (acyltransferase, 2-acyl-glycerophosphoglycerol, n-C16:1) (__Ecoli_panGEMs__LPLIPAL2ATG161)
   2-Acyl-sn-glycero-3-phosphoglycerol (n-C16:1) + Phosphatidylglycerol (dihexadec-9-enoyl, n-C16:1) → Acyl phosphatidylglycerol (n-C16:1) + sn-glycero-3-phosphoglycerol(1-)  (cytosol)
   Genes: NOBPDFOK_00560

270. Cyclopropane fatty acid synthase (Phosphatidylglycerol, n-C16:0) (__Ecoli_panGEMs__CFAS160G)
   2 (S)-S-adenosyl-L-methionine + Phosphatidylglycerol (dihexadec-9-enoyl, n-C16:1) → 2 S-adenosyl-L-homocysteine zwitterion + Cyclopropane phosphatidylglycerol (dihexadec-9,10-cyclo-anoyl, n-C16:0 cyclo) + 2 hydron  (cytosol)
   Genes: NOBPDFOK_02894

271. Lysophospholipase L2 (acyltransferase, 2-acyl-glycerophosphoethanolamine, n-C16:1) (__Ecoli_panGEMs__LPLIPAL2ATE161)
   2-Acyl-sn-glycero-3-phosphoethanolamine (n-C16:1) + Phosphatidylglycerol (dihexadec-9-enoyl, n-C16:1) → Acyl phosphatidylglycerol (n-C16:1) + glycerophosphatidylethanolamine  (cytosol)
   Genes: NOBPDFOK_00560

272. Acylphosphatase (C14:1) (__Ecoli_panGEMs__APH141)
   H2O + Tetradecanoyl-phosphate (n-C14:1) → 2 hydron + phosphate + myristoleate  (cytosol)
   Genes: NOBPDFOK_03602

273. 2-acyl-glycerophospho-ethanolamine acyltransferase (n-C14:1) (__Ecoli_panGEMs__2AGPEAT141)
   2-Acyl-sn-glycero-3-phosphoethanolamine (n-C14:1) + ATP(4-) + myristoleate → adenosine 5'-monophosphate(2-) + Phosphatidylethanolamine (ditetradec-7-enoyl, n-C14:1) + diphosphate(3-)  (cytosol)
   Genes: NOBPDFOK_01607

274. 2-acyl-glycerophospho-glycerol acyltransferase (n-C14:1) (__Ecoli_panGEMs__2AGPGAT141)
   2-Acyl-sn-glycero-3-phosphoglycerol (n-C14:1) + ATP(4-) + myristoleate → adenosine 5'-monophosphate(2-) + Phosphatidylglycerol (ditetradec-7-enoyl, n-C14:1) + diphosphate(3-)  (cytosol)
   Genes: NOBPDFOK_01607